One subsystem of . (ModelSEED/MicrobiomeNotebooks), a genome-scale metabolic model of an organism or community that the file does not name: 8 reactions and 3 genes.
The model file names no subsystems; reactions are grouped by the subsystem or pathway that their identifiers have in BiGG, VMH, KEGG or MetaCyc, so a group may be only a fragment of its pathway.

1. 2,5-Diaminopyrimidine nucleoside triphosphate mutase, EC 3.5.4.16
   2,5-Diaminopyrimidine nucleoside triphosphate ⇌ 2,5-Diamino-6-(5'-triphosphoryl-3',4'-trihydroxy-2'-oxopentyl)- amino-4-oxopyrimidine  (cytosol)
   Genes: OLPOLE_01790

2. 2-Amino-4-hydroxy-6-(erythro-1,2,3-trihydroxypropyl) dihydropteridine triphosphate phosphohydrolase (alkaline optimum), EC 3.1.3.1
   3 H2O + 7,8-Dihydroneopterin 3'-triphosphate → 3 Phosphate + 3 H+ + Dihydroneopterin  (cytosol)
   Genes: OLPOLE_14970 or OLPOLE_14970

3. 2-amino-4-hydroxy-6-(D-erythro-1,2,3-trihydroxypropyl)-7,8-dihydropteridine glycolaldehyde-lyase, EC 4.1.2.25
   Dihydroneopterin → Glycolaldehyde + 6-hydroxymethyl dihydropterin  (cytosol)

4. 2-amino-4-hydroxy-6-hydroxymethyl-7,8-dihydropteridine:4-aminobenzoate 2-amino-4-hydroxydihydropteridine-6-methenyltransferase, EC 2.5.1.15
   ABEE + 6-hydroxymethyl dihydropterin → H2O + Dihydropteroate  (cytosol)

5. 7,8-dihydropteroate:L-glutamate ligase (ADP-forming), EC 6.3.2.12, 6.3.2.17
   ATP + L-Glutamate + Dihydropteroate → ADP + Phosphate + H+ + Dihydrofolate  (cytosol)
   Genes: OLPOLE_13725 and OLPOLE_13725

6. chorismate:L-glutamine aminotransferase, EC 2.6.1.85
   L-Glutamine + Chorismate → L-Glutamate + ADC  (cytosol)

7. Tetrahydrofolate:L-glutamate gamma-ligase (ADP-forming), EC 6.3.2.17
   ATP + L-Glutamate + Tetrahydrofolate → ADP + Phosphate + H+ + THF-L-glutamate  (cytosol)
   Genes: OLPOLE_13725

8. 4-amino-4-deoxychorismate pyruvate-lyase, EC 4.1.3.38
   ADC → Pyruvate + H+ + ABEE  (cytosol)

Subsystem: Folate biosynthesis